Terpenoid backbone biosynthesis in Streptococcus pneumoniae GA47597
Subsystem of AGORA2 Streptococcus pneumoniae GA47597, a genome-scale metabolic model of Streptococcus pneumoniae GA47597, version 2.01. It holds 9 reactions and 1 gene.

1. 1-deoxy-D-xylulose 5-phosphate synthase (DXPS), EC 4.1.3.37
   Glyceraldehyde 3-phosphate + H+ + Pyruvate => CO2 + 1-deoxy-D-xylulose 5-phosphate  (cytosol)
   MetaNetX MNXR55306

2. 1-deoxy-D-xylulose reductoisomerase (DXPRIi), EC 1.1.1.267
   1-deoxy-D-xylulose 5-phosphate + H+ + NADPH => 2-C-methyl-D-erythritol 4-phosphate + NADP+  (cytosol)

3. 2-C-methyl-D-erythritol 4-phosphate cytidylyltransferase (MEPCT), EC 2.7.7.60
   2-C-methyl-D-erythritol 4-phosphate + CTP + H+ => 4-(cytidine 5-diphospho)-2-C-methyl-D-erythritol + Diphosphate  (cytosol)
   Genes: CN37_RS09055
   MetaNetX MNXR69431

4. 4-(cytidine 5-diphospho)-2-C-methyl-D-erythritol kinase (CDPMEK), EC 2.7.1.148
   4-(cytidine 5-diphospho)-2-C-methyl-D-erythritol + ATP => 2-phospho-4-(cytidine 5-diphospho)-2-C-methyl-D-erythritol + ADP + H+  (cytosol)
   MetaNetX MNXR1102

5. 2-C-methyl-D-erythritol 2,4-cyclodiphosphate synthase (MECDPS), EC 4.6.1.12
   2-phospho-4-(cytidine 5-diphospho)-2-C-methyl-D-erythritol => 2-C-methyl-D-erythritol 2,4-cyclodiphosphate + CMP  (cytosol)
   MetaNetX MNXR3474

6. 2C-methyl-D-erythritol 2,4 cyclodiphosphate dehydratase (MECDPDH2), EC 1.17.7.1
   2-C-methyl-D-erythritol 2,4-cyclodiphosphate + NADH => 1-hydroxy-2-methyl-2-(E)-butenyl 4-diphosphate + H2O + NAD+  (cytosol)
   MetaNetX MNXR55700

7. 1-hydroxy-2-methyl-2-(E)-butenyl 4-diphosphate reductase (dmpp) (DMPPS), EC 1.17.1.2
   1-hydroxy-2-methyl-2-(E)-butenyl 4-diphosphate + H+ + NADH => Dimethylallyl diphosphate + H2O + NAD+  (cytosol)
   MetaNetX MNXR68731

8. prenyl transferase (PREN), EC 2.5.1.30
   Farnesyl diphosphate + 4 Isopentenyl diphosphate => all-trans-Heptaprenyl diphosphate + 4 Diphosphate  (cytosol)

9. all-trans-Heptaprenyltransferase (HETT), EC 2.5.1.90
   all-trans-Heptaprenyl diphosphate + Isopentenyl diphosphate => all-trans-Octaprenyl diphosphate + Diphosphate  (cytosol)
   MetaNetX MNXR74518